# Exopolysaccharide biosynthesis - Helicobacter pylori BM012A
KEGG pathway heb00543
Organism: Helicobacter pylori BM012A (Prokaryotes > Bacteria > Campylobacterota > Helicobacter)
Derived from the reference map by orthology, which does not show that the pathway is active here.
Class: Metabolism > Glycan biosynthesis and metabolism

[Genes]
- U063_0136: Serine acetyltransferase [K00640; EC 2.3.1.30]
